One subsystem of AGORA2 Escherichia coli KTE219, a genome-scale metabolic model of Escherichia coli KTE219, version 2.01: 4 reactions and 4 genes.

reaction | equation | compartment | EC | gene rule | PMID
NADH:hydroxylamine oxidoreductase | H2O + NAD+ + Ammonium <=> 2 H+ + Hydroxylamine + NADH | cytosol | - | A17C_RS20280 or WP_000458842.1 | -
nitric oxide dioxygenase | NADH + 2 Nitric oxide + 2 O2 => H+ + NAD+ + 2 Nitrate | cytosol | 1.14.12.17 | 1181765.3.2546_88.peg | -
nitric oxide dioxygenase | NADPH + 2 Nitric oxide + 2 O2 => H+ + NADP+ + 2 Nitrate | cytosol | 1.14.12.17 | 1181765.3.2546_88.peg | -
Ureidoglycolate hydrolase | H2O + 2 H+ + (-)-Ureidoglycolate => CO2 + glyoxylate + 2 Ammonium | cytosol | 3.5.3.19 | A17C_RS21870 | -

Subsystem: Nitrogen metabolism